Purine synthesis in Escherichia coli KTE66
Subsystem of AGORA2 Escherichia coli KTE66, a genome-scale metabolic model of Escherichia coli KTE66, version 2.01. It holds 13 reactions and 14 genes.

1. adenylsuccinate lyase (ADSL1r), EC 4.3.2.2
   N6-(1,2-Dicarboxyethyl)-AMP <=> AMP + Fumarate  (cytosol)
   Genes: (WP_000423742.1 or A1U5_RS16295) or (A1U5_RS16295 or WP_000423742.1)
   Rhea 16856; KEGG R01083; MetaNetX MNXR95493

2. adenylosuccinate lyase (ADSL2r), EC 4.3.2.2
   (S)-2-[5-Amino-1-(5-phospho-D-ribosyl)imidazole-4-carboxamido]succinate <=> 5-Amino-1-(5-Phospho-D-ribosyl)imidazole-4-carboxamide + Fumarate  (cytosol)
   Genes: (WP_000423742.1 or A1U5_RS16295) or (WP_000423742.1 or A1U5_RS16295)
   MetaNetX MNXR95494

3. Phosphoribosylaminoimidazolecarboxamide Formyltransferase (AICART), EC 2.1.2.3
   10-Formyltetrahydrofolate + 5-Amino-1-(5-Phospho-D-ribosyl)imidazole-4-carboxamide <=> 5-Formamido-1-(5-phospho-D-ribosyl)imidazole-4-carboxamide + 5,6,7,8-Tetrahydrofolate  (cytosol)
   Genes: 1182673.3.4809_12.peg
   Rhea 22195; KEGG R04560; MetaNetX MNXR95639

4. IMP Cyclohydrolase (IMPC), EC 2.1.2.3, 3.5.4.10
   H2O + IMP <=> 5-Formamido-1-(5-phospho-D-ribosyl)imidazole-4-carboxamide  (cytosol)
   Genes: 1182673.3.4809_12.peg
   Rhea 18448; KEGG R01127; MetaNetX MNXR100783

5. Glutamine Phosphoribosyldiphosphate Amidotransferase (GLUPRT), EC 2.4.2.14
   L-glutamine + H2O + 5-Phospho-alpha-D-ribose 1-diphosphate => L-glutamate + Diphosphate + 5-Phospho-beta-D-ribosylamine  (cytosol)
   Genes: 1182673.3.2777.peg
   Rhea 14908; KEGG R01072; MetaNetX MNXR100287

6. phosphoribosylglycinamide synthetase (PRAGS), EC 6.3.4.13
   ATP + Glycine + 5-Phospho-beta-D-ribosylamine => ADP + N1-(5-Phospho-D-ribosyl)glycinamide + H+ + phosphate  (cytosol)
   Genes: 1182673.3.4808.peg
   MetaNetX MNXR69784

7. phosphoribosylglycinamide formyltransferase, irreversible (GARFTi), EC 2.1.2.2
   10-Formyltetrahydrofolate + N1-(5-Phospho-D-ribosyl)glycinamide => N2-Formyl-N1-(5-phospho-D-ribosyl)glycinamide + H+ + 5,6,7,8-Tetrahydrofolate  (cytosol)
   Genes: 1182673.3.2282_4.peg or 1182673.3.3000_3.peg
   MetaNetX MNXR2551

8. Phosphoribosylformylglycinamidine Synthase (PRFGS), EC 6.3.5.3
   ATP + N2-Formyl-N1-(5-phospho-D-ribosyl)glycinamide + L-glutamine + H2O => ADP + 2-(Formamido)-N1-(5-phospho-D-ribosyl)acetamidine + L-glutamate + H+ + phosphate  (cytosol)
   Genes: 1182673.3.3112_5_6.peg or 1182673.3.3112_5_6.peg
   MetaNetX MNXR103165

9. phosphoribosylaminoimidazole synthase (PRAIS), EC 6.3.3.1
   ATP + 2-(Formamido)-N1-(5-phospho-D-ribosyl)acetamidine => ADP + 5-amino-1-(5-phospho-D-ribosyl)imidazole + 2 H+ + phosphate  (cytosol)
   Genes: 1182673.3.2999_8.peg
   MetaNetX MNXR103157

10. Phosphoribosylaminoimidazole carboxylase (AIRC4), EC 4.1.1.21
   5-amino-1-(5-phospho-D-ribosyl)imidazole + ATP + Bicarbonate => 5-amino-1-(5-phospho-D-ribosyl)imidazole-4-carboxylate + ADP + H+ + phosphate  (cytosol)
   Genes: 1182673.3.907_9.peg
   MetaNetX MNXR79878

11. phosphoribosylaminoimidazolesuccinocarboxamide synthase (PRASCSi), EC 6.3.2.6
   5-amino-1-(5-phospho-D-ribosyl)imidazole-4-carboxylate + L-aspartate + ATP => (S)-2-[5-Amino-1-(5-phospho-D-ribosyl)imidazole-4-carboxamido]succinate + ADP + H+ + phosphate  (cytosol)
   Genes: 1182673.3.2975_10.peg
   MetaNetX MNXR103158

12. GAR transformylase-T (GART), EC 2.1.2.-
   ATP + Formate + N1-(5-Phospho-D-ribosyl)glycinamide => ADP + N2-Formyl-N1-(5-phospho-D-ribosyl)glycinamide + H+ + phosphate  (cytosol)
   Genes: WP_000173461.1 or A1U5_RS12850
   MetaNetX MNXR2552

13. Insosine Kinase (INSK), EC 2.7.1.73
   ATP + Inosine => ADP + H+ + IMP  (cytosol)
   Genes: A1U5_RS19525
   Rhea 21143; KEGG R01131; MetaNetX MNXR100845